# Metabolic pathways - Streptococcus merionis (part 3 of 5)
KEGG pathway smen01100
Organism: Streptococcus merionis (Prokaryotes > Bacteria > Bacilli > Streptococcus)
The steps and any description are KEGG's general ones. This genome's genes are matched to them by orthology.

Pyrimidine deoxyribonucleotide biosynthesis, UDP => dTTP (module M00938, partly present)
4) dUMP <=> dTMP. dUMP + 5,10-Methylenetetrahydrofolate <=> Dihydrofolate + dTMP (R02101, EC 2.1.1.45). Catalysed by thymidylate synthase: thyA (SAMEA4412692_0579).
5) dTMP <=> dTDP. ATP + dTMP <=> ADP + dTDP (R02094, EC 2.7.4.9). Catalysed by dTMP kinase: tmk (SAMEA4412692_1225).
6) dTDP <=> dTTP. Reaction R02093. No gene is listed for this step.

Adenine ribonucleotide biosynthesis, IMP => ADP,ATP (module M00049, partly present)
1) IMP <=> N6-(1,2-Dicarboxyethyl)-AMP. GTP + IMP + L-Aspartate <=> GDP + Orthophosphate + N6-(1,2-Dicarboxyethyl)-AMP (R01135, EC 6.3.4.4). Catalysed by adenylosuccinate synthase: purA (SAMEA4412692_1568).
2) N6-(1,2-Dicarboxyethyl)-AMP <=> AMP. N6-(1,2-Dicarboxyethyl)-AMP <=> Fumarate + AMP (R01083, EC 4.3.2.2). Catalysed by adenylosuccinate lyase: purB.
3) AMP <=> ADP. ATP + AMP <=> 2 ADP (R00127, EC 2.7.4.3). Catalysed by adenylate kinase: adk (SAMEA4412692_1698).
4) ADP <=> ATP. Reaction R00331. No gene is listed for this step.

Cysteine biosynthesis, methionine => cysteine (module M00609, partly present)
1) L-Methionine <=> S-Adenosyl-L-methionine. Orthophosphate + Diphosphate + S-Adenosyl-L-methionine <=> ATP + L-Methionine + H2O (R00177, EC 2.5.1.6). Catalysed by S-adenosylmethionine synthetase: metK_1 (SAMEA4412692_0394), metK_2 (SAMEA4412692_1083).
2) S-Adenosyl-L-methionine <=> S-Adenosyl-L-homocysteine. Reaction R10404. No gene is listed for this step.
3) S-Adenosyl-L-homocysteine <=> S-Ribosyl-L-homocysteine. S-Adenosyl-L-homocysteine + H2O <=> S-Ribosyl-L-homocysteine + Adenine (R00194, EC 3.2.2.9). Catalysed by adenosylhomocysteine nucleosidase: mtnN (SAMEA4412692_0287).
4) S-Ribosyl-L-homocysteine <=> L-Homocysteine. S-Ribosyl-L-homocysteine <=> (S)-4,5-Dihydroxypentane-2,3-dione + L-Homocysteine (R01291, EC 4.4.1.21). Catalysed by S-ribosylhomocysteine lyase: luxS (SAMEA4412692_0193).
5) L-Homocysteine <=> L-Cystathionine. Reaction R10305. No gene is listed for this step.
6) L-Cystathionine <=> L-Cysteine. Reaction R01001. No gene is listed for this step.

Ornithine-ammonia cycle (module M00978, partly present)
1) Ammonia <=> L-Glutamine. ATP + L-Glutamate + Ammonia <=> ADP + Orthophosphate + L-Glutamine (R00253, EC 6.3.1.2). Catalysed by glutamine synthetase: glnA (SAMEA4412692_1884).
2) L-Glutamine <=> Carbamoyl phosphate. Reaction R00575 (carB, carA), as in step 1 of module M00051.
3) Carbamoyl phosphate <=> L-Citrulline. Carbamoyl phosphate + L-Ornithine <=> Orthophosphate + L-Citrulline (R01398, EC 2.1.3.3). Catalysed by ornithine carbamoyltransferase: argF (SAMEA4412692_1217).
4) L-Citrulline <=> N-(L-Arginino)succinate. Reaction R01954. No gene is listed for this step.
5) N-(L-Arginino)succinate <=> L-Arginine. Reaction R01086. No gene is listed for this step.
6) L-Arginine <=> CO2 + Ammonia. Reaction R13308. No gene is listed for this step.

Phenylalanine biosynthesis, chorismate => phenylpyruvate => phenylalanine (module M00024, partly present)
1) Chorismate <=> Prephenate (R01715, EC 5.4.99.5). Catalysed by chorismate mutase: aroH (SAMEA4412692_0723).
2) Prephenate <=> Phenylpyruvate. Prephenate <=> Phenylpyruvate + H2O + CO2 (R01373, EC 4.2.1.51). Catalysed by prephenate dehydratase: pheA (SAMEA4412692_1094).
3) Phenylpyruvate <=> L-Phenylalanine. Reaction R00694. No gene is listed for this step.

C4-dicarboxylic acid cycle, phosphoenolpyruvate carboxykinase type (module M00170, partly present)
1) Phosphoenolpyruvate <=> Oxaloacetate. Orthophosphate + Oxaloacetate <=> H2O + Phosphoenolpyruvate + CO2 (R00345, EC 4.1.1.31). Catalysed by phosphoenolpyruvate carboxylase: ppc (SAMEA4412692_0390).
2) Oxaloacetate <=> L-Aspartate. Reaction R00355. No gene is listed for this step.
3) L-Aspartate <=> Oxaloacetate. Reaction R00355. No gene is listed for this step.
4) Oxaloacetate <=> Phosphoenolpyruvate. ATP + Oxaloacetate <=> ADP + Phosphoenolpyruvate + CO2 (R00341, EC 4.1.1.49). Catalysed by phosphoenolpyruvate carboxykinase (ATP): pckA (SAMEA4412692_0176).

Guanine ribonucleotide degradation, GMP => Urate (module M00959, partly present)
1) GMP <=> Guanosine. GMP + H2O <=> Guanosine + Orthophosphate (R01227, EC 3.1.3.5). Catalysed by 2',3'-cyclic-nucleotide 2'-phosphodiesterase / 3'-nucleotidase / 5'-nucleotidase: yfkN (SAMEA4412692_0992).
2) Guanosine <=> Guanine. Guanosine + Orthophosphate <=> Guanine + alpha-D-Ribose 1-phosphate (R02147, EC 2.4.2.1). Catalysed by purine-nucleoside phosphorylase: punA (SAMEA4412692_0778); purine-nucleoside phosphorylase: deoD2 (SAMEA4412692_0776).
3) Guanine <=> Xanthine. Reaction R01676. No gene is listed for this step.
4) Xanthine <=> Urate. Reaction R02103 or R02107. No gene is listed for this step.

Further reactions
* 3-Oxohexanoyl-CoA <=> Butanoyl-CoA + Acetyl-CoA. Acetyl-CoA + Butanoyl-CoA <=> CoA + 3-Oxohexanoyl-CoA (R01177, EC 2.3.1.9). Catalysed by acetyl-CoA C-acetyltransferase: thlA, SAMEA4412692_0893.
* 3-Oxopropanoate <=> 3-Hydroxypropanoate. 3-Hydroxypropanoate + NADP+ <=> 3-Oxopropanoate + NADPH + H+ (R09289, EC 1.1.1.-). Catalysed by 3-hydroxy acid dehydrogenase / malonic semialdehyde reductase: ydfG (SAMEA4412692_0856).
* 2-Hydroxymuconate <=> gamma-Oxalocrotonate (R03966, EC 5.3.2.6). Catalysed by 4-oxalocrotonate tautomerase: SAMEA4412692_0631.
* Acetaldehyde <=> Acetyl-CoA. Acetaldehyde + CoA + NAD+ <=> Acetyl-CoA + NADH + H+ (R00228, EC 1.2.1.10). Catalysed by acetaldehyde dehydrogenase (acetylating): adhE_2 (SAMEA4412692_0343), sucD (SAMEA4412692_2068), adhE_4 (SAMEA4412692_2079); acetaldehyde dehydrogenase / alcohol dehydrogenase: adhE_3 (SAMEA4412692_1749).
* 2-Hydroxy-5-methyl-cis,cis-muconate <=> 2-Oxo-5-methyl-cis-muconate (R05389, EC 5.3.2.6). Catalysed by 4-oxalocrotonate tautomerase: SAMEA4412692_0631.
* 2-Oxoglutarate <=> L-Glutamate. L-Glutamate + NADP+ + H2O <=> 2-Oxoglutarate + Ammonia + NADPH + H+ (R00248, EC 1.4.1.4). Catalysed by glutamate dehydrogenase (NADP+): gdhA (SAMEA4412692_1638).
* D-Erythrose 4-phosphate + Glycerone phosphate <=> Sedoheptulose 1,7-bisphosphate. Sedoheptulose 1,7-bisphosphate <=> Glycerone phosphate + D-Erythrose 4-phosphate (R01829, EC 4.1.2.13). Catalysed by fructose-bisphosphate aldolase, class II: fba_1, fba_2.
* 5'-Methylthioadenosine <=> 5-Methylthio-D-ribose. 5'-Methylthioadenosine + H2O <=> Adenine + 5-Methylthio-D-ribose (R01401, EC 3.2.2.9). Catalysed by adenosylhomocysteine nucleosidase: mtnN.
* 3-Methyl-2-oxobutanoic acid <=> L-Valine. L-Valine + 2-Oxoglutarate <=> 3-Methyl-2-oxobutanoic acid + L-Glutamate (R01214, EC 2.6.1.42). Catalysed by branched-chain amino acid aminotransferase: ilvE (SAMEA4412692_0627).
* (S)-3-Methyl-2-oxopentanoic acid <=> L-Isoleucine. L-Isoleucine + 2-Oxoglutarate <=> (S)-3-Methyl-2-oxopentanoic acid + L-Glutamate (R02199, EC 2.6.1.42). Catalysed by branched-chain amino acid aminotransferase: ilvE.
* L-Lysine <=> D-Lysine (R00460, EC 5.1.1.10). Catalysed by amino-acid racemase: ygeA (SAMEA4412692_2026).
* L-Histidinol phosphate <=> L-Histidinol. L-Histidinol phosphate + H2O <=> L-Histidinol + Orthophosphate (R03013, EC 3.1.3.15). Catalysed by histidinol-phosphatase (PHP family): SAMEA4412692_1044.
* L-Glutamate <=> L-Glutamyl-tRNA(Glu). tRNA(Glu) + L-Glutamate + ATP <=> L-Glutamyl-tRNA(Glu) + Diphosphate + AMP (R05578, EC 6.1.1.24). Catalysed by nondiscriminating glutamyl-tRNA synthetase: gltX (SAMEA4412692_1645).
* 2-Phosphoglycolate <=> Glycolate. 2-Phosphoglycolate + H2O <=> Glycolate + Orthophosphate (R01334, EC 3.1.3.18). Catalysed by phosphoglycolate phosphatase: gph_2 (SAMEA4412692_0417), SAMEA4412692_1817.
* Glycine <=> Ammonia. Glycine + Tetrahydrofolate + NAD+ <=> 5,10-Methylenetetrahydrofolate + Ammonia + CO2 + NADH + H+ (R01221, EC 1.4.1.27). Catalysed by dihydrolipoyl dehydrogenase: SAMEA4412692_1387.
* Uridine <=> alpha-D-Ribose 1-phosphate. Uridine + Orthophosphate <=> Uracil + alpha-D-Ribose 1-phosphate (R01876, EC 2.4.2.2). Catalysed by pyrimidine-nucleoside phosphorylase: pdp (SAMEA4412692_1158).
* 5-Amino-6-(5'-phospho-D-ribitylamino)uracil <=> 5-Amino-6-(1-D-ribitylamino)uracil. 5-Amino-6-(5'-phospho-D-ribitylamino)uracil + H2O <=> 5-Amino-6-(1-D-ribitylamino)uracil + Orthophosphate (R07280, EC 3.1.3.104). Catalysed by 5-amino-6-(5-phospho-D-ribitylamino)uracil phosphatase: ywpJ (SAMEA4412692_2123).
* Riboflavin <=> FMN. ATP + Riboflavin <=> ADP + FMN (R00549, EC 2.7.1.26). Catalysed by riboflavin kinase / FMN adenylyltransferase: ribF (SAMEA4412692_0554).
* FMN <=> FAD. ATP + FMN <=> Diphosphate + FAD (R00161, EC 2.7.7.2). Catalysed by riboflavin kinase / FMN adenylyltransferase: ribF.
* Adenylyl-[sulfur-carrier protein] <=> Thiocarboxy-[sulfur-carrier protein]. [Enzyme]-S-sulfanylcysteine + Adenylyl-[sulfur-carrier protein] + Reduced acceptor <=> AMP + Thiocarboxy-[sulfur-carrier protein] + [Enzyme]-cysteine + Acceptor (R07461, EC 2.8.1.4). Catalysed by tRNA uracil 4-sulfurtransferase: thiI (SAMEA4412692_0622).
* L-Aspartate 4-semialdehyde <=> (2S,4S)-4-Hydroxy-2,3,4,5-tetrahydrodipicolinate. L-Aspartate 4-semialdehyde + Pyruvate <=> (2S,4S)-4-Hydroxy-2,3,4,5-tetrahydrodipicolinate + H2O (R10147, EC 4.3.3.7). Catalysed by 4-hydroxy-tetrahydrodipicolinate synthase: dapA (SAMEA4412692_0920).
* N-Acetyl-L-2-amino-6-oxopimelate <=> N6-Acetyl-LL-2,6-diaminoheptanedioate. N6-Acetyl-LL-2,6-diaminoheptanedioate + 2-Oxoglutarate <=> N-Acetyl-L-2-amino-6-oxopimelate + L-Glutamate (R04467, EC 2.6.1.-). Catalysed by aminotransferase: patA (SAMEA4412692_2005).
* UDP-glucose <=> UDP-glucuronate. UDP-glucose + H2O + 2 NAD+ <=> UDP-glucuronate + 2 NADH + 2 H+ (R00286, EC 1.1.1.22). Catalysed by UDPglucose 6-dehydrogenase: ugd (SAMEA4412692_0974).
* beta-D-Glucuronoside <=> D-Glucuronate. H2O + beta-D-Glucuronoside <=> D-Glucuronate + Alcohol (R01478, EC 3.2.1.31). Catalysed by beta-glucuronidase: uidA (SAMEA4412692_0307).
* N-Succinyl-LL-2,6-diaminoheptanedioate <=> LL-2,6-Diaminoheptanedioate. N-Succinyl-LL-2,6-diaminoheptanedioate + H2O <=> Succinate + LL-2,6-Diaminoheptanedioate (R02734, EC 3.5.1.18). Catalysed by succinyl-diaminopimelate desuccinylase: dapE (SAMEA4412692_1394).
* Heparan sulfate <=> (GlcA)2 (GlcN)1 (GlcNAc)1 (LIdoA)1 (S)4. Heparan sulfate + H2O <=> Heparan sulfate + G13034 (R07811, EC 3.2.1.166). Catalysed by heparanase: SAMEA4412692_0439.
* (GlcA)2 (GlcNAc)1 (S)1 <=> (GlcA)1 (GlcNAc)1 (S)1. G13040 + H2O <=> G09660 + D-Glucuronate (R07818, EC 3.2.1.31). Catalysed by beta-glucuronidase: uidA.
* Nicotinate D-ribonucleotide <=> Deamino-NAD+. ATP + Nicotinate D-ribonucleotide <=> Diphosphate + Deamino-NAD+ (R03005, EC 2.7.7.18). Catalysed by nicotinate-nucleotide adenylyltransferase: nadD (SAMEA4412692_1415).
* Deamino-NAD+ <=> NAD+. ATP + Deamino-NAD+ + Ammonia <=> AMP + Diphosphate + NAD+ (R00189, EC 6.3.1.5). Catalysed by NAD+ synthase: nadE (SAMEA4412692_1426).
* L-Leucine <=> 4-Methyl-2-oxopentanoate. L-Leucine + 2-Oxoglutarate <=> 4-Methyl-2-oxopentanoate + L-Glutamate (R01090, EC 2.6.1.42). Catalysed by branched-chain amino acid aminotransferase: ilvE.
* D-Fructose 6-phosphate <=> D-Mannose 6-phosphate. D-Mannose 6-phosphate <=> D-Fructose 6-phosphate (R00772, EC 5.3.1.8). Catalysed by mannose-6-phosphate isomerase: yvyI (SAMEA4412692_0565).
* Pyruvate <=> L-Alanine. L-Alanine + 2-Oxoglutarate <=> Pyruvate + L-Glutamate (R00258, EC 2.6.1.2). Catalysed by alanine-synthesizing transaminase: SAMEA4412692_0187.
* Anthraniloyl-CoA <=> 2-Methylquinolin-4-ol. Anthraniloyl-CoA + 2 Malonyl-CoA <=> 2-Methylquinolin-4-ol + 3 CO2 + 3 CoA (R12049, EC 2.3.1.-). Catalysed by acyl carrier protein: acpB (SAMEA4412692_1678), acpP (SAMEA4412692_2008).
* 2-Dehydropantoate <=> (R)-Pantoate. (R)-Pantoate + NADP+ <=> 2-Dehydropantoate + NADPH + H+ (R02472, EC 1.1.1.169). Catalysed by 2-dehydropantoate 2-reductase: apbA (SAMEA4412692_0859).
* IMP <=> Inosine. IMP + H2O <=> Inosine + Orthophosphate (R01126, EC 3.1.3.5). Catalysed by 2',3'-cyclic-nucleotide 2'-phosphodiesterase / 3'-nucleotidase / 5'-nucleotidase: yfkN.
* AMP <=> Adenosine. AMP + H2O <=> Adenosine + Orthophosphate (R00183, EC 3.1.3.5). Catalysed by 2',3'-cyclic-nucleotide 2'-phosphodiesterase / 3'-nucleotidase / 5'-nucleotidase: yfkN.
* Inosine <=> Hypoxanthine. Inosine + Orthophosphate <=> Hypoxanthine + alpha-D-Ribose 1-phosphate (R01863, EC 2.4.2.1). Catalysed by purine-nucleoside phosphorylase: punA; purine-nucleoside phosphorylase: deoD2.
* Thiamin monophosphate <=> Thiamine. Thiamin monophosphate + H2O <=> Thiamine + Orthophosphate (R02135, EC 3.1.3.100). Catalysed by ribosome biogenesis GTPase / thiamine phosphate phosphatase: rsgA (SAMEA4412692_2031).
* Thiamine <=> Thiamin diphosphate. ATP + Thiamine <=> AMP + Thiamin diphosphate (R00619, EC 2.7.6.2). Catalysed by thiamine pyrophosphokinase: thiN (SAMEA4412692_2033).
* (Gal)1 (GlcNAc)2 (S)1 <=> (Gal)1 (GlcNAc)1 (S)1. G13074 + H2O <=> G01391 + N-Acetyl-D-glucosamine (R07809, EC 3.2.1.52). Catalysed by hexosaminidase: strH_3 (SAMEA4412692_1560).
* (Gal)1 (GlcNAc)2 (S)2 <=> (Gal)1 (GlcNAc)1 (S)1. G13073 + H2O <=> G01391 + N-Acetyl-D-glucosamine 6-sulfate (R07810, EC 3.2.1.52). Catalysed by hexosaminidase: strH_3.
* N-Acetylneuraminate <=> CMP-N-acetylneuraminate. CTP + N-Acetylneuraminate <=> Diphosphate + CMP-N-acetylneuraminate (R01117, EC 2.7.7.43). Catalysed by N-acylneuraminate cytidylyltransferase: cps16V (SAMEA4412692_0119).
* D-Galacturonate <=> D-Tagaturonate (R01983, EC 5.3.1.12). Catalysed by glucuronate isomerase: uxaC.
* L-Serine <=> Pyruvate. L-Serine <=> Pyruvate + Ammonia (R00220, EC 4.3.1.17). Catalysed by L-serine dehydratase: sdhB (SAMEA4412692_1814), sdhA (SAMEA4412692_1815).
* L-Glutamate + L-Cysteine <=> gamma-L-Glutamyl-L-cysteine. ATP + L-Glutamate + L-Cysteine <=> ADP + Orthophosphate + gamma-L-Glutamyl-L-cysteine (R00894, EC 6.3.2.2). Catalysed by glutamate---cysteine ligase / glutathione synthase: gshAB (SAMEA4412692_0088).
* Decaprenol phosphate + UDP-N-acetyl-D-glucosamine <=> GlcNAc-pyrophosphoryldecaprenol. UDP-N-acetyl-D-glucosamine + Decaprenol phosphate <=> UMP + GlcNAc-pyrophosphoryldecaprenol (R12075, EC 2.7.8.35). Catalysed by UDP-GlcNAc:undecaprenyl-phosphate/decaprenyl-phosphate GlcNAc-1-phosphate transferase: tagO (SAMEA4412692_1963).
* UMP <=> UDP. ATP + UMP <=> ADP + UDP (R00158, EC 2.7.4.22). Catalysed by uridylate kinase: pyrH (SAMEA4412692_0298).
* 1D-myo-Inositol 3-phosphate <=> myo-Inositol. 1D-myo-Inositol 3-phosphate + H2O <=> myo-Inositol + Orthophosphate (R01187, EC 3.1.3.25). Catalysed by myo-inositol-1(or 4)-monophosphatase: suhB (SAMEA4412692_0557).
* Dihydrolipoylprotein <=> Lipoylprotein. Dihydrolipoylprotein + NAD+ <=> Lipoylprotein + NADH + H+ (R03815, EC 1.8.1.4). Catalysed by dihydrolipoyl dehydrogenase: SAMEA4412692_1387.
* 1-Acyl-sn-glycerol 3-phosphate <=> Phosphatidate. Phosphatidate + CoA <=> 1-Acyl-sn-glycerol 3-phosphate + Acyl-CoA (R02241, EC 2.3.1.51). Catalysed by 1-acyl-sn-glycerol-3-phosphate acyltransferase: plsC (SAMEA4412692_0491).
* Prephenate <=> 3-(4-Hydroxyphenyl)pyruvate. Prephenate + NAD+ <=> 3-(4-Hydroxyphenyl)pyruvate + CO2 + NADH + H+ (R01728, EC 1.3.1.12). Catalysed by prephenate dehydrogenase: tyrC (SAMEA4412692_0995).
* alpha-D-Glucose 6-phosphate <=> D-Glucose 1-phosphate. D-Glucose 1-phosphate <=> alpha-D-Glucose 6-phosphate (R00959, EC 5.4.2.2). Catalysed by phosphoglucomutase: manB.
* Phosphatidate <=> CDP-diacylglycerol. CTP + Phosphatidate <=> Diphosphate + CDP-diacylglycerol (R01799, EC 2.7.7.41). Catalysed by phosphatidate cytidylyltransferase: cdsA (SAMEA4412692_1556).
* L-Ornithine <=> D-Ornithine (R00672, EC 5.1.1.10). Catalysed by amino-acid racemase: ygeA.
* L-Arogenate <=> L-Phenylalanine. L-Arogenate <=> L-Phenylalanine + H2O + CO2 (R00691, EC 4.2.1.51). Catalysed by prephenate dehydratase: pheA.
* gamma-L-Glutamyl-L-cysteine <=> Glutathione. ATP + gamma-L-Glutamyl-L-cysteine + Glycine <=> ADP + Orthophosphate + Glutathione (R00497, EC 6.3.2.3). Catalysed by glutamate---cysteine ligase / glutathione synthase: gshAB.
* UDP-N-acetyl-alpha-D-glucosamine <=> UDP-N-acetyl-D-mannosamine (R00420, EC 5.1.3.14). Catalysed by UDP-N-acetylglucosamine 2-epimerase (non-hydrolysing): wecB (SAMEA4412692_0980).
* UDP-alpha-D-galactose <=> UDP-alpha-D-galactofuranose (R00505, EC 5.4.99.9). Catalysed by UDP-galactopyranose mutase: glf (SAMEA4412692_0985).
* D-Ribose 5-phosphate <=> 5-Phospho-alpha-D-ribose 1-diphosphate. ATP + D-Ribose 5-phosphate <=> AMP + 5-Phospho-alpha-D-ribose 1-diphosphate (R01049, EC 2.7.6.1). Catalysed by ribose-phosphate pyrophosphokinase: prs2 (SAMEA4412692_0811), prsA_2 (SAMEA4412692_1682).
* 2-Oxoadipate <=> Glutaryl-CoA. 2-Oxoadipate + CoA + NAD+ <=> Glutaryl-CoA + CO2 + NADH + H+ (R01933, EC 1.2.1.-). Catalysed by dihydrolipoyl dehydrogenase: SAMEA4412692_1387.
* Malonyl-[acyl-carrier protein] + Hexadecanoyl-[acp] <=> 3-Oxostearoyl-[acp]. Hexadecanoyl-[acp] + Malonyl-[acyl-carrier protein] <=> 3-Oxostearoyl-[acp] + Acyl-carrier protein + CO2 (R07762, EC 2.3.1.179). Catalysed by 3-oxoacyl-[acyl-carrier-protein] synthase II: fabF.
* 3-Oxostearoyl-[acp] <=> (3R)-3-Hydroxyoctadecanoyl-[acyl-carrier protein]. 3-Oxostearoyl-[acp] + NADPH + H+ <=> (3R)-3-Hydroxyoctadecanoyl-[acyl-carrier protein] + NADP+ (R07763, EC 1.1.1.100). Catalysed by 3-oxoacyl-[acyl-carrier protein] reductase: fabG_1, ucpA, fabG_2.
* (3R)-3-Hydroxyoctadecanoyl-[acyl-carrier protein] <=> (2E)-Octadecenoyl-[acp]. (3R)-3-Hydroxyoctadecanoyl-[acyl-carrier protein] <=> (2E)-Octadecenoyl-[acp] + H2O (R07764, EC 2.3.1.-, 4.2.1.-). Catalysed by 3-hydroxyacyl-[acyl-carrier-protein] dehydratase: fabZ.
* (2E)-Octadecenoyl-[acp] <=> Octadecanoyl-[acyl-carrier protein]. (2E)-Octadecenoyl-[acp] + NADH + H+ <=> Octadecanoyl-[acyl-carrier protein] + NAD+ (R07765, EC 1.3.1.9). Catalysed by enoyl-[acyl-carrier protein] reductase II: fabK.
* Octanoic acid <=> [Lipoyl-carrier protein E2]-N6-octanoyl-L-lysine. ATP + Octanoic acid + Lipoyl-carrier protein E2 <=> [Lipoyl-carrier protein E2]-N6-octanoyl-L-lysine + AMP + Diphosphate (R12429, EC 6.3.1.20). Catalysed by lipoate---protein ligase: lplJ (SAMEA4412692_1385).
* Retinol <=> Retinal. Retinol + NAD+ <=> Retinal + NADH + H+ (R02124, EC 1.1.1.1). Catalysed by alcohol dehydrogenase, propanol-preferring: adhP (SAMEA4412692_1751).
* CoA <=> Acyl-carrier protein. CoA + Apo-[acyl-carrier protein] <=> Adenosine 3',5'-bisphosphate + Acyl-carrier protein (R01625, EC 2.7.8.7). Catalysed by holo-[acyl-carrier protein] synthase: acpS (SAMEA4412692_0251).
* Butanoyl-CoA <=> Acetoacetyl-CoA. Butanoyl-CoA + Acetoacetate <=> Butanoic acid + Acetoacetyl-CoA (R01365, EC 2.8.3.9). Catalysed by acetate CoA/acetoacetate CoA-transferase alpha subunit: atoD2 (SAMEA4412692_0740); acetate CoA/acetoacetate CoA-transferase beta subunit: atoA2 (SAMEA4412692_0741).
* Acetoacetyl-CoA <=> Acetoacetate. Acetoacetyl-CoA + Acetate <=> Acetoacetate + Acetyl-CoA (R01359, EC 2.8.3.8). Catalysed by acetate CoA/acetoacetate CoA-transferase alpha subunit: atoD2; acetate CoA/acetoacetate CoA-transferase beta subunit: atoA2.
* Propanoyl-CoA <=> Propanoyl phosphate. Propanoyl-CoA + Orthophosphate <=> Propanoyl phosphate + CoA (R00921, EC 2.3.1.8). Catalysed by phosphate acetyltransferase: eutD; putative phosphotransacetylase: pduL_1, pduL_2.
* L-Glutamate <=> L-Glutamine. L-Glutamine + H2O <=> L-Glutamate + Ammonia (R00256, EC 6.3.5.5). Catalysed by carbamoyl-phosphate synthase large subunit: carB; carbamoyl-phosphate synthase small subunit: carA.
* L-Glutamate <=> D-Glutamate (R00260, EC 5.1.1.3). Catalysed by glutamate racemase: murI (SAMEA4412692_1250).
* Pyridoxine <=> Pyridoxine phosphate. ATP + Pyridoxine <=> ADP + Pyridoxine phosphate (R01909, EC 2.7.1.35). Catalysed by pyridoxine kinase: pdxK1 (SAMEA4412692_1478).
* Glycine <=> L-Threonine. L-Threonine <=> Glycine + Acetaldehyde (R00751, EC 4.1.2.48). Catalysed by threonine aldolase: ltaE (SAMEA4412692_1098).
* Ammonia <=> Carbamoyl phosphate. ATP + Ammonia + HCO3- <=> ADP + Carbamoyl phosphate + H2O (R00150, EC 2.7.2.2). Catalysed by carbamate kinase: arcC1 (SAMEA4412692_1216).
* Acetyl phosphate <=> Acetate. Acetyl phosphate + H2O <=> Acetate + Orthophosphate (R00317, EC 3.6.1.7). Catalysed by acylphosphatase: acyP (SAMEA4412692_1339).
* Pyruvate <=> Acetyl-CoA. Acetyl-CoA + Formate <=> CoA + Pyruvate (R00212, EC 2.3.1.54). Catalysed by formate C-acetyltransferase: pfl (SAMEA4412692_2237).
* Pyruvate <=> (S)-Lactate. (S)-Lactate + NAD+ <=> Pyruvate + NADH + H+ (R00703, EC 1.1.1.27). Catalysed by L-lactate dehydrogenase: ldh (SAMEA4412692_0822).
* Pyruvate <=> L-Cysteine. L-Cysteine + H2O <=> Hydrogen sulfide + Pyruvate + Ammonia (R00782, EC 4.4.1.13). Catalysed by cysteine-S-conjugate beta-lyase: metC; cysteine-S-conjugate beta-lyase: malY.
* L-Cystine <=> Thiocysteine. L-Cystine + H2O <=> Pyruvate + Ammonia + Thiocysteine (R02408, EC 4.4.1.13). Catalysed by cysteine-S-conjugate beta-lyase: metC; cysteine-S-conjugate beta-lyase: malY.
* D-Alanine <=> D-Alanyl-D-alanine. ATP + 2 D-Alanine <=> ADP + Orthophosphate + D-Alanyl-D-alanine (R01150, EC 6.3.2.4). Catalysed by D-alanine-D-alanine ligase: ddL (SAMEA4412692_0888).
* L-Cysteine <=> D-Cysteine (R00903, EC 5.1.1.10). Catalysed by amino-acid racemase: ygeA.
* L-Cysteine + [Enzyme]-cysteine <=> [Enzyme]-S-sulfanylcysteine. [Enzyme]-cysteine + L-Cysteine <=> [Enzyme]-S-sulfanylcysteine + L-Alanine (R07460, EC 2.8.1.7). Catalysed by cysteine desulfurase: iscS (SAMEA4412692_0621), csdA (SAMEA4412692_0812).
* Phosphoenolpyruvate <=> Pyruvate. Nucleoside triphosphate + Pyruvate <=> NDP + Phosphoenolpyruvate (R02320, EC 2.7.1.40). Catalysed by pyruvate kinase: pyk.
* Oxaloacetate <=> Pyruvate. Oxaloacetate + 2 Sodium cation <=> Pyruvate + CO2 + 2 Sodium cation (R12212, EC 7.2.4.2). Catalysed by oxaloacetate decarboxylase (Na+ extruding) subunit alpha: oadA1 (SAMEA4412692_1185); carboxybiotin decarboxylase: gcdB (SAMEA4412692_1182).
* L-Threonine <=> L-Threonine O-3-phosphate. L-Threonine + ATP <=> L-Threonine O-3-phosphate + ADP (R06531, EC 2.7.1.177). Catalysed by L-threonine kinase: pduX (SAMEA4412692_0330).
* L-Threonine O-3-phosphate <=> D-1-Aminopropan-2-ol O-phosphate. L-Threonine O-3-phosphate <=> D-1-Aminopropan-2-ol O-phosphate + CO2 (R06530, EC 4.1.1.81). Catalysed by threonine-phosphate decarboxylase: cobD (SAMEA4412692_0329).
* 2-Oxoglutarate <=> Succinyl-CoA. 2-Oxoglutarate + CoA + NAD+ <=> Succinyl-CoA + CO2 + NADH + H+ (R08549, EC 1.2.1.105). Catalysed by dihydrolipoyl dehydrogenase: SAMEA4412692_1387.
* L-Glutamine <=> D-Glutamine (R00579, EC 5.1.1.10). Catalysed by amino-acid racemase: ygeA.
* 2-Phenylacetamide <=> Phenylacetic acid. 2-Phenylacetamide + H2O <=> Phenylacetic acid + Ammonia (R02540, EC 3.5.1.4). Catalysed by amidase: nylA (SAMEA4412692_1190).
* Isoquercitrin <=> Rutin. Rutin + H2O <=> Isoquercitrin + beta-L-Rhamnose (R13063, EC 3.2.1.40). Catalysed by alpha-L-rhamnosidase: SAMEA4412692_1377, SAMEA4412692_2148.
* GTP <=> Guanosine 3'-diphosphate 5'-triphosphate. ATP + GTP <=> AMP + Guanosine 3'-diphosphate 5'-triphosphate (R00429, EC 2.7.6.5). Catalysed by GTP diphosphokinase / guanosine-3',5'-bis(diphosphate) 3'-diphosphatase: relA (SAMEA4412692_1766); GTP pyrophosphokinase: yjbM (SAMEA4412692_0809).
* Guanosine 3'-diphosphate 5'-triphosphate <=> Guanosine 3',5'-bis(diphosphate). Guanosine 3'-diphosphate 5'-triphosphate + H2O <=> Guanosine 3',5'-bis(diphosphate) + Orthophosphate (R03409, EC 3.6.1.11, 3.6.1.40). Catalysed by exopolyphosphatase / guanosine-5'-triphosphate,3'-diphosphate pyrophosphatase: gppA (SAMEA4412692_2114).
* Guanosine 3',5'-bis(diphosphate) <=> GDP. Guanosine 3',5'-bis(diphosphate) + H2O <=> GDP + Diphosphate (R00336, EC 3.1.7.2). Catalysed by GTP diphosphokinase / guanosine-3',5'-bis(diphosphate) 3'-diphosphatase: relA.
* GDP <=> GTP. GTP + Pyruvate <=> GDP + Phosphoenolpyruvate (R00430, EC 2.7.1.40). Catalysed by pyruvate kinase: pyk.
* Guanine <=> GMP. GMP + Diphosphate <=> Guanine + 5-Phospho-alpha-D-ribose 1-diphosphate (R01229, EC 2.4.2.22, 2.4.2.8). Catalysed by hypoxanthine phosphoribosyltransferase: hpt (SAMEA4412692_1853); xanthine phosphoribosyltransferase: xpt (SAMEA4412692_0487).
* Xanthine <=> Xanthosine 5'-phosphate. Xanthosine 5'-phosphate + Diphosphate <=> Xanthine + 5-Phospho-alpha-D-ribose 1-diphosphate (R02142, EC 2.4.2.22, 2.4.2.8). Catalysed by hypoxanthine phosphoribosyltransferase: hpt; xanthine phosphoribosyltransferase: xpt.
* Xanthosine 5'-phosphate <=> Xanthosine. Xanthosine 5'-phosphate + H2O <=> Xanthosine + Orthophosphate (R02719, EC 3.1.3.5). Catalysed by 2',3'-cyclic-nucleotide 2'-phosphodiesterase / 3'-nucleotidase / 5'-nucleotidase: yfkN.
* Xanthosine <=> Xanthine. Xanthosine + Orthophosphate <=> Xanthine + alpha-D-Ribose 1-phosphate (R02297, EC 2.4.2.1). Catalysed by purine-nucleoside phosphorylase: punA; purine-nucleoside phosphorylase: deoD2.
* dGTP <=> dGMP. dGTP + H2O <=> dGMP + Diphosphate (R01855, EC 3.6.1.-). Catalysed by XTP/dITP diphosphohydrolase: rdgB (SAMEA4412692_1249).
* Deoxyguanosine <=> dGMP. dGMP + H2O <=> Deoxyguanosine + Orthophosphate (R01968, EC 3.1.3.5). Catalysed by 2',3'-cyclic-nucleotide 2'-phosphodiesterase / 3'-nucleotidase / 5'-nucleotidase: yfkN.
* Deoxyguanosine <=> Guanine. Deoxyguanosine + Orthophosphate <=> Guanine + 2-Deoxy-D-ribose 1-phosphate (R01969, EC 2.4.2.1). Catalysed by purine-nucleoside phosphorylase: punA; purine-nucleoside phosphorylase: deoD2.
* GTP <=> dGTP. GTP + Formate <=> dGTP + CO2 + H2O (R11633, EC 1.1.98.6). Catalysed by ribonucleoside-triphosphate reductase (formate): nrdD_2 (SAMEA4412692_2057).
* Dihydrofolate <=> Folate. Dihydrofolate + NAD+ <=> Folate + NADH + H+ (R02235, EC 1.5.1.3). Catalysed by dihydrofolate reductase: folA.
* Folate <=> Tetrahydrofolate. Tetrahydrofolate + 2 NAD+ <=> Folate + 2 NADH + 2 H+ (R00937, EC 1.5.1.3). Catalysed by dihydrofolate reductase: folA.
* Folinic acid <=> 5,10-Methenyltetrahydrofolate. ATP + Folinic acid + H+ <=> ADP + Orthophosphate + 5,10-Methenyltetrahydrofolate (R02301, EC 6.3.3.2). Catalysed by 5-formyltetrahydrofolate cyclo-ligase: yqgN (SAMEA4412692_2151).
* Tetrahydrofolate <=> 10-Formyltetrahydrofolate. L-Methionyl-tRNA + 10-Formyltetrahydrofolate <=> Tetrahydrofolate + N-Formylmethionyl-tRNA (R03940, EC 2.1.2.9). Catalysed by methionyl-tRNA formyltransferase: fmt (SAMEA4412692_0198).
* Tetrahydrofolate <=> 5,10-Methenyltetrahydrofolate. 5'-Phosphoribosylglycinamide + 5,10-Methenyltetrahydrofolate + H2O <=> 5'-Phosphoribosyl-N-formylglycinamide + Tetrahydrofolate (R04326, EC 2.1.2.2). Catalysed by phosphoribosylglycinamide formyltransferase 1: purN.
* Folate <=> Tetrahydrofolate. Tetrahydrofolate + 2 NADP+ <=> Folate + 2 NADPH + 2 H+ (R00940, EC 1.5.1.3). Catalysed by dihydrofolate reductase: folA.
* Dihydrofolate <=> Folate. Dihydrofolate + NADP+ <=> Folate + NADPH + H+ (R02236, EC 1.5.1.3). Catalysed by dihydrofolate reductase: folA.
* P1,P4-Bis(5'-adenosyl)tetraphosphate <=> ADP. P1,P4-Bis(5'-adenosyl)tetraphosphate + H2O <=> 2 ADP (R00125, EC 3.6.1.41). Catalysed by bis(5'-nucleosyl)-tetraphosphatase (symmetrical): SAMEA4412692_1414.
* Adenosine <=> Adenine. Adenosine + Orthophosphate <=> Adenine + alpha-D-Ribose 1-phosphate (R01561, EC 2.4.2.1). Catalysed by purine-nucleoside phosphorylase: punA; purine-nucleoside phosphorylase: deoD2.
